A KEGG organism pathway
Organism: Escherichia coli KO11FL (Prokaryotes > Bacteria > Enterobacteria > Escherichia)
The steps and any description are KEGG's general ones. This genome's genes are matched to them by orthology.

Reaction sequence 1:
1) Putrescine => gamma-L-Glutamylputrescine. ATP + L-Glutamate + Putrescine <=> ADP + Orthophosphate + gamma-L-Glutamylputrescine (R07414, EC 6.3.1.11). Catalysed by gamma-glutamylputrescine synthase: puuA (KO11_16325).
2) gamma-L-Glutamylputrescine => gamma-Glutamyl-gamma-aminobutyraldehyde. gamma-L-Glutamylputrescine + H2O + Oxygen <=> gamma-Glutamyl-gamma-aminobutyraldehyde + Ammonia + Hydrogen peroxide (R07415, EC 1.4.3.-). Catalysed by gamma-glutamylputrescine oxidase: puuD (KO11_16305).
3) gamma-Glutamyl-gamma-aminobutyraldehyde => 4-(L-gamma-Glutamylamino)butanoate. gamma-Glutamyl-gamma-aminobutyraldehyde + NAD+ + H2O <=> 4-(L-gamma-Glutamylamino)butanoate + NADH + H+ (R07417, EC 1.2.1.99). Catalysed by 4-(gamma-glutamylamino)butanal dehydrogenase: puuC (KO11_16310). Alternatively: gamma-Glutamyl-gamma-aminobutyraldehyde + NADP+ + H2O <=> 4-(L-gamma-Glutamylamino)butanoate + NADPH + H+ (R07418, EC 1.2.1.99). Catalysed by 4-(gamma-glutamylamino)butanal dehydrogenase: puuC.
4) 4-(L-gamma-Glutamylamino)butanoate => 4-Aminobutanoate. 4-(L-gamma-Glutamylamino)butanoate + H2O <=> 4-Aminobutanoate + L-Glutamate (R07419, EC 3.5.1.94). Catalysed by gamma-glutamyl-gamma-aminobutyrate hydrolase: puuB (KO11_16320).

Reaction sequence 2:
1) L-Arginine => N2-Succinyl-L-arginine. Succinyl-CoA + L-Arginine <=> CoA + N2-Succinyl-L-arginine (R00832, EC 2.3.1.109). Catalysed by arginine N-succinyltransferase: astA (KO11_14000).
2) N2-Succinyl-L-arginine => N2-Succinyl-L-ornithine. N2-Succinyl-L-arginine + 2 H2O <=> N2-Succinyl-L-ornithine + CO2 + 2 Ammonia (R04189, EC 3.5.3.23). Catalysed by succinylarginine dihydrolase: astB (KO11_14010).
3) N2-Succinyl-L-ornithine => N-Succinyl-L-glutamate 5-semialdehyde. N2-Succinyl-L-ornithine + 2-Oxoglutarate <=> N-Succinyl-L-glutamate 5-semialdehyde + L-Glutamate (R04217, EC 2.6.1.81). Catalysed by succinylornithine aminotransferase: astC (KO11_13995).
4) N-Succinyl-L-glutamate 5-semialdehyde => N-Succinyl-L-glutamate. N-Succinyl-L-glutamate 5-semialdehyde + NAD+ + H2O <=> N-Succinyl-L-glutamate + NADH + H+ (R05049, EC 1.2.1.71). Catalysed by succinylglutamic semialdehyde dehydrogenase: astD (KO11_14005).
5) N-Succinyl-L-glutamate => L-Glutamate. N-Succinyl-L-glutamate + H2O <=> L-Glutamate + Succinate (R00411, EC 3.5.1.96). Catalysed by succinylglutamate desuccinylase: astE (KO11_14015).

Reaction sequence 3:
1) L-Arginine => Agmatine. L-Arginine <=> Agmatine + CO2 (R00566, EC 4.1.1.19). Catalysed by arginine decarboxylase: adiA (KO11_01750); arginine decarboxylase: speA (KO11_08055).
2) Agmatine => Putrescine. Agmatine + H2O <=> Putrescine + Urea (R01157, EC 3.5.3.11). Catalysed by agmatinase: speB (KO11_08065).
3) New starting compound: S-Adenosyl-L-methionine => S-Adenosylmethioninamine. S-Adenosyl-L-methionine + H+ <=> S-Adenosylmethioninamine + CO2 (R00178, EC 4.1.1.50). Catalysed by S-adenosylmethionine decarboxylase: speD (KO11_00575).
4) S-Adenosylmethioninamine + Putrescine => Spermidine. S-Adenosylmethioninamine + Putrescine <=> 5'-Methylthioadenosine + Spermidine (R01920, EC 2.5.1.16). Catalysed by spermidine synthase: speE (KO11_00580).

Reaction sequence 4:
1) L-Glutamate => L-Glutamyl 5-phosphate. ATP + L-Glutamate <=> ADP + L-Glutamyl 5-phosphate (R00239, EC 2.7.2.11). Catalysed by glutamate 5-kinase: proB (KO11_22205).
2) L-Glutamyl 5-phosphate => L-Glutamate 5-semialdehyde. L-Glutamate 5-semialdehyde + Orthophosphate + NADP+ <=> L-Glutamyl 5-phosphate + NADPH + H+ (R03313, EC 1.2.1.41). Catalysed by glutamate-5-semialdehyde dehydrogenase: proA (KO11_22200).
3) L-Glutamate 5-semialdehyde <=> (S)-1-Pyrroline-5-carboxylate. L-Glutamate 5-semialdehyde <=> (S)-1-Pyrroline-5-carboxylate + H2O (R03314). Non-enzymatic.
4) (S)-1-Pyrroline-5-carboxylate <=> L-Proline. L-Proline + NADP+ <=> (S)-1-Pyrroline-5-carboxylate + NADPH + H+ (R01251, EC 1.5.1.2). Catalysed by pyrroline-5-carboxylate reductase: proC (KO11_21670).

Reaction sequence 5:
1) L-Proline => (S)-1-Pyrroline-5-carboxylate. L-Proline + Quinone <=> (S)-1-Pyrroline-5-carboxylate + Hydroquinone (R01253, EC 1.5.5.2). Catalysed by RHH-type transcriptional regulator, proline utilization regulon repressor / proline dehydrogenase / delta 1-pyrroline-5-carboxylate dehydrogenase: putA (KO11_17650).
2) (S)-1-Pyrroline-5-carboxylate <=> L-Glutamate 5-semialdehyde. L-Glutamate 5-semialdehyde <=> (S)-1-Pyrroline-5-carboxylate + H2O (R03314). Non-enzymatic.
3) L-Glutamate 5-semialdehyde => L-Glutamate. L-Glutamate 5-semialdehyde + NADP+ + H2O <=> L-Glutamate + NADPH + H+ (R13148, EC 1.2.1.88). Catalysed by RHH-type transcriptional regulator, proline utilization regulon repressor / proline dehydrogenase / delta 1-pyrroline-5-carboxylate dehydrogenase: putA.

Further reactions:
  (S)-1-Pyrroline-5-carboxylate <=> L-Proline. L-Proline + NAD+ <=> (S)-1-Pyrroline-5-carboxylate + NADH + H+ (R01248, EC 1.5.1.2). Catalysed by pyrroline-5-carboxylate reductase: proC.
  L-Ornithine => Putrescine. L-Ornithine <=> Putrescine + CO2 (R00670, EC 4.1.1.17). Catalysed by ornithine decarboxylase: speC (KO11_07920), speF (KO11_20270).
  4-Aminobutyraldehyde => 4-Aminobutanoate. 4-Aminobutyraldehyde + NAD+ + H2O <=> 4-Aminobutanoate + NADH + H+ (R02549, EC 1.2.1.19). Catalysed by aminobutyraldehyde dehydrogenase: prr (KO11_15460).
  Putrescine => N-Acetylputrescine. Acetyl-CoA + Putrescine <=> CoA + N-Acetylputrescine (R01154, EC 2.3.1.57). Catalysed by diamine N-acetyltransferase: speG (KO11_14835).
  Putrescine => 4-Aminobutyraldehyde. Putrescine + 2-Oxoglutarate <=> 4-Aminobutyraldehyde + L-Glutamate (R01155, EC 2.6.1.82). Catalysed by putrescine aminotransferase: ygjG (KO11_07355).
  Creatinine => N-Methylhydantoin. Creatinine + H2O <=> N-Methylhydantoin + Ammonia (R02922, EC 3.5.4.21). Catalysed by cytosine/creatinine deaminase: codA (KO11_21895).
  L-Glutamate 5-semialdehyde => L-Glutamate. L-Glutamate 5-semialdehyde + NAD+ + H2O <=> L-Glutamate + NADH + H+ (R00245, EC 1.2.1.88). Catalysed by RHH-type transcriptional regulator, proline utilization regulon repressor / proline dehydrogenase / delta 1-pyrroline-5-carboxylate dehydrogenase: putA.
  (S)-1-Pyrroline-5-carboxylate => L-Glutamate. (S)-1-Pyrroline-5-carboxylate + NAD+ + 2 H2O <=> L-Glutamate + NADH + H+ (R00707, EC 1.2.1.88). Catalysed by RHH-type transcriptional regulator, proline utilization regulon repressor / proline dehydrogenase / delta 1-pyrroline-5-carboxylate dehydrogenase: putA.
  L-1-Pyrroline-3-hydroxy-5-carboxylate => Hydroxyproline. Hydroxyproline + NAD+ <=> L-1-Pyrroline-3-hydroxy-5-carboxylate + NADH + H+ (R03291, EC 1.5.1.2). Catalysed by pyrroline-5-carboxylate reductase: proC.
  L-1-Pyrroline-3-hydroxy-5-carboxylate => Hydroxyproline. Hydroxyproline + NADP+ <=> L-1-Pyrroline-3-hydroxy-5-carboxylate + NADPH + H+ (R03293, EC 1.5.1.2). Catalysed by pyrroline-5-carboxylate reductase: proC.
  L-4-Hydroxyglutamate semialdehyde => L-erythro-4-Hydroxyglutamate. L-erythro-4-Hydroxyglutamate + NADH + H+ <=> L-4-Hydroxyglutamate semialdehyde + NAD+ + H2O (R05051, EC 1.2.1.88). Catalysed by RHH-type transcriptional regulator, proline utilization regulon repressor / proline dehydrogenase / delta 1-pyrroline-5-carboxylate dehydrogenase: putA.
  L-erythro-4-Hydroxyglutamate => (4R)-4-Hydroxy-2-oxoglutarate. L-erythro-4-Hydroxyglutamate + 2-Oxoglutarate <=> (4R)-4-Hydroxy-2-oxoglutarate + L-Glutamate (R05052, EC 2.6.1.1). Catalysed by aspartate aminotransferase: aspC (KO11_18090).
  L-1-Pyrroline-3-hydroxy-5-carboxylate => L-erythro-4-Hydroxyglutamate. L-1-Pyrroline-3-hydroxy-5-carboxylate + NAD+ + 2 H2O <=> L-erythro-4-Hydroxyglutamate + NADH + H+ (R04444, EC 1.2.1.88). Catalysed by RHH-type transcriptional regulator, proline utilization regulon repressor / proline dehydrogenase / delta 1-pyrroline-5-carboxylate dehydrogenase: putA.
  L-1-Pyrroline-3-hydroxy-5-carboxylate => L-erythro-4-Hydroxyglutamate. L-1-Pyrroline-3-hydroxy-5-carboxylate + NADP+ + 2 H2O <=> L-erythro-4-Hydroxyglutamate + NADPH + H+ (R04445, EC 1.2.1.88). Catalysed by RHH-type transcriptional regulator, proline utilization regulon repressor / proline dehydrogenase / delta 1-pyrroline-5-carboxylate dehydrogenase: putA.

Compounds on the reference map, across all species:
Peptide; S-Adenosyl-L-methionine; Pyruvate; L-Glutamate; Glyoxylate; L-Arginine; L-Ornithine; Urea; Putrescine; L-Proline; Agmatine; Sarcosine; p-Coumaroyl-CoA; Creatine; Spermidine; 4-Aminobutanoate; Feruloyl-CoA; 5-Aminopentanoate; N-Carbamoylputrescine; L-Aspartate 4-semialdehyde; Nitric oxide; 4-Aminobutyraldehyde; Guanidinoacetate; Spermine; D-Proline; Creatinine; Homocarnosine; 1,3-Diaminopropane; 4-Guanidinobutanoate; N-Carbamoylsarcosine; 5-Amino-2-oxopentanoic acid; S-Adenosylmethioninamine; Hydroxyproline; L-Glutamate 5-semialdehyde; N-Acetyl-L-glutamate 5-semialdehyde; Nopaline; Phosphocreatine; N-Methylhydantoin; 4-Guanidinobutanal; N-Acetylputrescine; 4-Acetamidobutanoate; 4-Guanidinobutanamide; Phosphoguanidinoacetate; L-Glutamyl 5-phosphate; N2-Succinyl-L-arginine; Norspermidine; N2-Succinyl-L-ornithine; 1-Pyrroline-2-carboxylate; 5-Guanidino-2-oxopentanoate; (S)-1-Pyrroline-5-carboxylate; Octopine; L-1-Pyrroline-3-hydroxy-5-carboxylate; trans-3-Hydroxy-L-proline; N-Succinyl-L-glutamate; N-Succinyl-L-glutamate 5-semialdehyde; N(omega)-Hydroxyarginine; N4-Acetylaminobutanal; L-4-Hydroxyglutamate semialdehyde; L-Arginine phosphate; (4R)-4-Hydroxy-2-oxoglutarate; L-erythro-4-Hydroxyglutamate; Feruloylputrescine; gamma-L-Glutamylputrescine; gamma-Glutamyl-gamma-aminobutyraldehyde; 4-(L-gamma-Glutamylamino)butanoate; Carboxyspermidine; Carboxynorspermidine; p-Coumaroylputrescine; cis-3-Hydroxy-L-proline

Name of this pathway: Arginine and proline metabolism - Escherichia coli KO11FL
KEGG pathway ekf00330
Class: Metabolism > Amino acid metabolism

Modules complete in this genome:
  Polyamine biosynthesis, arginine => agmatine => putrescine => spermidine (M00133)
  GABA biosynthesis, prokaryotes, putrescine => GABA (M00136)
  Proline biosynthesis, glutamate => proline (M00015)
  Arginine succinyltransferase pathway, arginine => glutamate (M00879)
  Proline degradation, proline => glutamate (M00970)

Related pathways:
  Citrate cycle (TCA cycle); Arginine biosynthesis; Alanine, aspartate and glutamate metabolism; Glycine, serine and threonine metabolism; Cysteine and methionine metabolism; Lysine degradation; beta-Alanine metabolism; D-Amino acid metabolism; Glutathione metabolism; Glyoxylate and dicarboxylate metabolism; Butanoate metabolism; Pantothenate and CoA biosynthesis
